Galactose metabolism in Lacticaseibacillus paracasei subsp. paracasei Lpp226
Subsystem of Lactobacillus paracasei subsp. paracasei Lpp226 (Tjmoutinho/Lactobacillus), a genome-scale metabolic model of Lacticaseibacillus paracasei subsp. paracasei Lpp226. It holds 15 reactions and 26 genes.
The model file names no subsystems; reactions are grouped by the subsystem or pathway that their identifiers have in BiGG, VMH, KEGG or MetaCyc, so a group may be only a fragment of its pathway.

1. UDPglucose 4-epimerase (rxn00214_c), EC 5.1.3.2
   UDP-glucose <=> UDP-galactose  (cytosol)
   Genes: 1256226_._3_._peg_._166 or 1256226_._3_._peg_._2958

2. UTP:alpha-D-galactose-1-phosphate uridylyltransferase (rxn00355_c), EC 2.7.7.10
   UTP + D-Galactose 1-phosphate <=> PPi + UDP-galactose  (cytosol)
   Genes: 1256226_._3_._peg_._165

3. a-galactosidase (stachyose) (rxn02596_c), EC 3.2.1.22
   H2O + Stachyose => Galactose + Melitose  (cytosol)
   Genes: 1256226_._3_._peg_._1740 or 1256226_._3_._peg_._2874 or 1256226_._3_._peg_._3035

4. melibiose galactohydrolase (rxn00817_c), EC 3.2.1.22
   H2O + Melibiose <=> D-Glucose + Galactose  (cytosol)
   Genes: 1256226_._3_._peg_._1740 or 1256226_._3_._peg_._2874 or 1256226_._3_._peg_._3035

5. ATP:D-galactose 1-phosphotransferase (rxn00808_c), EC 2.7.1.6
   ATP + Galactose <=> ADP + H+ + D-Galactose 1-phosphate  (cytosol)
   Genes: 1256226_._3_._peg_._167 or 1256226_._3_._peg_._2877

6. Raffinose galactohydrolase (rxn00818_c), EC 3.2.1.22
   H2O + Melitose => Sucrose + Galactose  (cytosol)
   Genes: 1256226_._3_._peg_._1740 or 1256226_._3_._peg_._2874 or 1256226_._3_._peg_._3035

7. sucrose glucohydrolase (rxn00575_c), EC 3.2.1.10, 3.2.1.20, 3.2.1.48
   H2O + Sucrose => D-Glucose + D-Fructose  (cytosol)
   Genes: (1256226_._3_._peg_._1675 or 1256226_._3_._peg_._545) or 1256226_._3_._peg_._1120 or (1256226_._3_._peg_._1129 or 1256226_._3_._peg_._2072 or 1256226_._3_._peg_._2890)

8. Lactose 6-phosphate 6-phosphogalactohydrolase (rxn02332_c), EC 3.2.1.85
   H2O + Lactose-6-phosphate => beta-D-Glucose + 6-Phospho-D-galactose  (cytosol)
   Genes: 1256226_._3_._peg_._169

9. D-Galactose 6-phosphate ketol-isomerase (rxn02318_c), EC 5.3.1.26
   6-Phospho-D-galactose <=> D-Tagatose 6-phosphate  (cytosol)
   Genes: 1256226_._3_._peg_._152 or 1256226_._3_._peg_._153

10. UTP:D-Tagatose 6-phosphate 1-phosphotransferase (rxn02316_c), EC 2.7.1.11
   UTP + D-Tagatose 6-phosphate <=> UDP + H+ + D-Tagatose 1,6-biphosphate  (cytosol)
   Genes: 1256226_._3_._peg_._933

11. CTP:D-Tagatose 6-phosphate 1-phosphotransferase (rxn02315_c), EC 2.7.1.11
   CTP + D-Tagatose 6-phosphate <=> H+ + CDP + D-Tagatose 1,6-biphosphate  (cytosol)
   Genes: 1256226_._3_._peg_._933

12. ATP:D-tagatose-6-phosphate 1-phosphotransferase (rxn02314_c), EC 2.7.1.11, 2.7.1.144, 2.7.1.56
   ATP + D-Tagatose 6-phosphate <=> ADP + H+ + D-Tagatose 1,6-biphosphate  (cytosol)
   Genes: ((1256226_._3_._peg_._1134 or 1256226_._3_._peg_._155) and 1256226_._3_._peg_._811) or 1256226_._3_._peg_._826 or 1256226_._3_._peg_._933 or (1256226_._3_._peg_._167 or 1256226_._3_._peg_._2877)

13. ITP:D-Tagatose 6-phosphate 1-phosphotransferase (rxn02317_c), EC 2.7.1.11
   ITP + D-Tagatose 6-phosphate <=> H+ + IDP + D-Tagatose 1,6-biphosphate  (cytosol)
   Genes: 1256226_._3_._peg_._933

14. D-tagatose 1,6-bisphosphate D-glyceraldehyde-3-phosphate-lyase (glycerone-phosphate-forming) (rxn00787_c), EC 4.1.2.40
   D-Tagatose 1,6-biphosphate <=> Glycerone-phosphate + Glyceraldehyde3-phosphate  (cytosol)
   Genes: 1256226_._3_._peg_._154 or 1256226_._3_._peg_._1660 or 1256226_._3_._peg_._616 or 1256226_._3_._peg_._621

15. rxn03838 (rxn03838_c), EC 3.2.1.22
   H2O + Manninotriose => Galactose + Melibiose  (cytosol)
   Genes: 1256226_._3_._peg_._1740 or 1256226_._3_._peg_._2874 or 1256226_._3_._peg_._3035

Genes: 1256226_._3_._peg_._933, 1256226_._3_._peg_._1134, 1256226_._3_._peg_._155, 1256226_._3_._peg_._811, 1256226_._3_._peg_._826, 1256226_._3_._peg_._167, 1256226_._3_._peg_._2877, 1256226_._3_._peg_._166, 1256226_._3_._peg_._2958, 1256226_._3_._peg_._154, 1256226_._3_._peg_._1660, 1256226_._3_._peg_._616, 1256226_._3_._peg_._621, 1256226_._3_._peg_._1675, 1256226_._3_._peg_._545, 1256226_._3_._peg_._1120, 1256226_._3_._peg_._1129, 1256226_._3_._peg_._2072, 1256226_._3_._peg_._2890, 1256226_._3_._peg_._152, 1256226_._3_._peg_._153, 1256226_._3_._peg_._1740, 1256226_._3_._peg_._2874, 1256226_._3_._peg_._3035, 1256226_._3_._peg_._165, 1256226_._3_._peg_._169